One subsystem of AGORA2 Helicobacter pylori Hp H 44, a genome-scale metabolic model of Helicobacter pylori Hp H 44, version 2.01: 11 reactions and 10 genes.
Reactions are grouped by the subsystem they have in other AGORA2 strains.

1. 3,4-Dihydroxy-2-butanone-4-phosphate synthase, EC 4.1.99.12
   D-ribulose 5-phosphate(2-) => 3,4-dihydroxy-2-butanone 4-phosphate + Formate + proton  (cytoplasm)
   Genes: 992049.3.1000_6.peg

2. riboflavin synthase, EC 2.5.1.9
   4-(1-D-Ribitylamino)-5-aminouracil + 3,4-dihydroxy-2-butanone 4-phosphate => 6,7-Dimethyl-8-(1-D-ribityl)lumazine + 2 Water + hydrogenphosphate  (cytoplasm)
   Genes: 992049.3.84_8.peg

3. riboflavin synthase, EC 2.5.1.9
   2 6,7-Dimethyl-8-(1-D-ribityl)lumazine => 4-(1-D-Ribitylamino)-5-aminouracil + Riboflavin  (cytoplasm)
   Genes: 992049.3.63_10.peg

4. Riboflavin Kinase, EC 2.7.1.26
   ATP + Riboflavin => ADP + FMN + proton  (cytoplasm)
   Genes: 992049.3.444_17_19.peg

5. FMN Adenylyltransferase, EC 2.7.7.2
   ATP + FMN + proton => Flavin adenine dinucleotide oxidized + Diphosphate  (cytoplasm)
   Genes: 992049.3.444_17_19.peg

6. diaminohydroxyphosphoribosylaminopryrimidine deaminase (25drapp), EC 3.5.4.26
   2,5-Diamino-6-(ribosylamino)-4-(3H)-pyrimidinone 5-phosphate + Water + proton => 5-Amino-6-(5-phosphoribosylamino)uracil + Ammonium  (cytoplasm)
   Genes: 992049.3.1607_2_5.peg

7. 5-amino-6-(5-phosphoribosylamino)uracil reductase, EC 1.1.1.193
   5-Amino-6-(5-phosphoribosylamino)uracil + proton + Nicotinamide adenine dinucleotide phosphate - reduced => 5-Amino-6-(5-phosphoribitylamino)uracil + Nicotinamide adenine dinucleotide phosphate  (cytoplasm)
   Genes: 992049.3.1607_2_5.peg

8. Ferroxidase, EC 1.16.3.1
   4 Fe2+ + 4 proton + O2 => 4 Fe3+ + 2 Water  (cytoplasm)
   Genes: AYS73_RS01560

9. GTP cyclohydrolase II, EC 3.5.4.25
   GTP + 3 Water => 2,5-Diamino-6-hydroxy-4-(5-phosphoribosylamino)-pyrimidine + Formate + 2 proton + Diphosphate  (cytoplasm)
   Genes: 992049.3."1000_6.peg or 992049.3.997".peg

10. diaminohydroxyphosphoribosylaminopyrimidine deaminase, EC 3.5.4.26
   2,5-Diamino-6-hydroxy-4-(5-phosphoribosylamino)-pyrimidine + Water + proton => 5-Amino-6-(5-phosphoribosylamino)uracil + Ammonium  (cytoplasm)
   Genes: AYS73_RS07745 and AYS73_RS07745

11. GTP diphosphokinase, EC 2.7.6.5
   ATP + GTP => AMP + Guanosine 3-diphosphate 5-triphosphate + proton  (cytoplasm)
   Genes: AYS73_RS04690

Subsystem: Vitamin B2 metabolism